Mycoplasma_pneumoniae_M129_SEED_model (yw595/SEED): Pentose phosphate pathway
Organism: Mycoplasmoides pneumoniae M129
9 reactions and 6 genes.
The model file names no subsystems; reactions are grouped by the subsystem or pathway that their identifiers have in BiGG, VMH, KEGG or MetaCyc, so a group may be only a fragment of its pathway.

reaction | equation | compartment | EC | gene rule | PMID
rxn00772: ATP:D-ribose 5-phosphotransferase | ATP + D-Ribose ⇌ ADP + ribose-5-phosphate | cytosol | 2.7.1.15 | unknown gene | -
rxn01200: Sedoheptulose-7-phosphate:D-glyceraldehyde-3-phosphate | Glyceraldehyde3-phosphate + Sedoheptulose7-phosphate ⇌ ribose-5-phosphate + D-Xylulose5-phosphate | cytosol | 2.2.1.1 | peg.82 | -
rxn00777: D-Ribose-5-phosphate ketol-isomerase | ribose-5-phosphate ⇌ D-Ribulose5-phosphate | cytosol | 5.3.1.6 | peg.596 | -
rxn01116: D-Ribulose-5-phosphate 3-epimerase | D-Ribulose5-phosphate ⇌ D-Xylulose5-phosphate | cytosol | 5.1.3.1 | peg.251 | -
rxn00770: ATP:D-ribose-5-phosphate pyrophosphotransferase | ATP + ribose-5-phosphate ⇌ AMP + PRPP | cytosol | 2.7.6.1 | peg.73 | -
rxn00778: D-Ribose 1,5-phosphomutase | Ribose 1-phosphate ⇌ ribose-5-phosphate | cytosol | 5.4.2.7 | peg.66 | -
rxn01986: 2-Deoxy-D-ribose 1-phosphate 1,5-phosphomutase | deoxyribose-1-phosphate ⇌ deoxyribose-5-phosphate | cytosol | 5.4.2.7 | peg.66 | -
rxn00784: 2-Deoxy-D-ribose-5-phosphate acetaldehyde-lyase | deoxyribose-5-phosphate ⇌ Acetaldehyde + Glyceraldehyde3-phosphate | cytosol | 4.1.2.4 | peg.63 | -
rxn01333: Sedoheptulose-7-phosphate:D-glyceraldehyde-3-phosphate | Glyceraldehyde3-phosphate + Sedoheptulose7-phosphate ⇌ D-fructose-6-phosphate + D-Erythrose4-phosphate | cytosol | 2.2.1.2 | unknown gene | -

Genes: peg.82, peg.251, peg.596, peg.73, peg.66, peg.63